Geraniol degradation in Amycolatopsis mediterranei S699
Subsystem of Path2Models BMID000000142473, a genome-scale metabolic model of Amycolatopsis mediterranei S699. It holds 9 reactions and 17 genes.
The model assigns no subsystems; reactions are grouped by the KEGG pathway of their KEGG reaction, so a group may be only a fragment of its pathway. Arrows are two-way because the pipeline did not curate directions.

1. 3-hydroxy-5-methylhex-4-enoyl-CoA hydro-lyase (MNXR17832_i), EC 4.2.1.-, 4.2.1.17
   H2O + (2E)-5-methylhexa-2,4-dienoyl-CoA ⇌ 3-hydroxy-5-methylhex-4-enoyl-CoA  (intracellular)
   Genes: AMES_0540 or AMES_1603 or AMES_2454 or AMES_2530 or AMES_3338 or AMES_3347 or AMES_3811 or AMES_3818 or AMES_4938 or AMES_6276 or AMES_7060 or AMES_7090 or AMES_7775

2. 3-hydroxy-5-methylhex-4-enoyl-CoA:NAD+ oxidoreductase (MNXR17833_i), EC 1.1.1.35
   H(+) + NADH(2-) + 5-methyl-3-oxo-4-hexenoyl-CoA ⇌ 3-hydroxy-5-methylhex-4-enoyl-CoA + NAD(+)  (intracellular)
   Genes: AMES_7775

3. R08087 (MNXR17827_i), EC 1.2.1.-
   H2O + (R)-(+)-citronellal + NAD(+) ⇌ H(+) + H(+) + NADH(2-) + citronellate  (intracellular)
   Genes: AMES_2861

4. R08096 (MNXR17835_i), EC 1.2.1.-
   H2O + (S)-(-)-citronellal + NAD(+) ⇌ H(+) + H(+) + NADH(2-) + citronellate  (intracellular)
   Genes: AMES_2861

5. alcohol dehydrogenase [NAD(P)+] (MNXR61377_i), EC 1.1.1.-
   (R)-(+)-citronellol + NAD(+) ⇌ H(+) + NADH(2-) + (R)-(+)-citronellal  (intracellular)
   Genes: AMES_2861

6. R08084 (MNXR17824_i), EC 1.1.1.183
   H(+) + (R)-(+)-citronellal + NADPH ⇌ NADP(+) + (R)-(+)-citronellol  (intracellular)
   Genes: AMES_2861

7. alcohol dehydrogenase [NAD(P)+] (MNXR61378_i), EC 1.1.1.-
   H(+) + NADH(2-) + (S)-(-)-citronellal ⇌ NAD(+) + (S)-(-)-citronellol  (intracellular)
   Genes: AMES_2861

8. R08089 (MNXR60652_i), EC 1.3.99.-
   AH2 + Geranoyl-CoA ⇌ citronellyll-CoA + an oxidized electron acceptor  (intracellular)
   Genes: AMES_5247

9. 3-hydroxy-3-(4-methylpent-3-en-1-yl)glutaryl-CoA acetate-lyase (7-methyl-3-oxooct-6-enoyl-CoA-forming) (MNXR56735_i), EC 4.1.3.26, 4.1.3.4
   4 H(+) + acetate + 7-methyl-3-oxooct-6-enoyl-CoA OK ⇌ 4 H(+) + 3-hydroxy-3-(4-methylpent-3-en-1-yl)glutaryl-CoA(5-)  (intracellular)
   Genes: AMES_0971 or AMES_1452